# De Novo Triacylglycerol Biosynthesis TG(20:2(11Z,14Z)/18:3(6Z,9Z,12Z)/22:6(4Z,7Z,10Z,13Z,16Z,19Z)) (PW142778)

Organism: Mus musculus
Category: Metabolic
Propagated by homology from PW035529

## Description
A triglyceride (TG, triacylglycerol, TAG, or triacylglyceride) is an ester derived from glycerol and three fatty acids. Triglycerides are the main constituents of body fat in humans and other animals, as well as vegetable fat. They are also present in the blood to enable the bidirectional transference of adipose fat and blood glucose from the liver, and are a major component of human skin oils. (Wikipedia) De novo biosynthesis of triglycerides is also known as the phosphatidic acid pathway, and it is mainly associated with the liver and adipose tissue. All membrane-localized enzymes are coloured dark green in the image. First, dihydroxyacetone phosphate (or glycerone phosphate) from glycolysis is used by the cytosolic enzyme glycerol-3-phosphate dehydrogenase [NAD(+)] to synthesize sn-glycerol 3-phosphate. Second, the mitochondrial outer membrane enzyme glycerol-3-phosphate acyltransferase esterifies an acyl-group to the sn-1 position of sn-glycerol 3-phosphate to form 1-acyl-sn-glycerol 3-phosphate (lysophosphatidic acid or LPA). The next three steps are localized to the endoplasmic reticulum membrane. The enzyme 1-acyl-sn-glycerol-3-phosphate acyltransferase converts LPA into phosphatidic acid (1,2-diacyl-sn-glycerol 3-phosphate) by esterifying an acyl-group to the sn-2 position of the glycerol backbone. Next, magnesium-dependent phosphatidate phosphatase catalyzes the conversion of phosphatidic acid into diacylglycerol. Last, the enzyme diacylglycerol O-acyltransferase synthesizes triacylglycerol from diacylglycerol and a fatty acyl-CoA.

## Reactions among these elements
1. Dihydroxyacetone phosphate + NADH => Glycerol 3-phosphate + NAD; enzyme: Glycerol-3-phosphate dehydrogenase [NAD(+)], cytoplasmic (Gpd1)
2. Eicosadienoyl-CoA + Glycerol 3-phosphate => Coenzyme A + LysoPA(20:2(11Z,14Z)/0:0); enzyme: Glycerol-3-phosphate acyltransferase (Gpam)
3. LysoPA(20:2(11Z,14Z)/0:0) + γ-Linolenoyl-CoA => Coenzyme A + PA(20:2(11Z,14Z)/18:3(6Z,9Z,12Z)); enzyme: 1-Acyl-sn-glycerol-3-phosphate acyltransferase
4. PA(20:2(11Z,14Z)/18:3(6Z,9Z,12Z)) + Water => DG(20:2(11Z,14Z)/18:3(6Z,9Z,12Z)/0:0) + Phosphate; enzyme: Phosphatidate phosphatase
5. DG(20:2(11Z,14Z)/18:3(6Z,9Z,12Z)/0:0) + Docosahexaenoyl-CoA => TG(20:2(11Z,14Z)/18:3(6Z,9Z,12Z)/22:6(4Z,7Z,10Z,13Z,16Z,19Z)) + Coenzyme A; enzyme: Diacylglycerol O-acyltransferase

## Proteins
Glycerol-3-phosphate dehydrogenase [NAD(+)], cytoplasmic (Gpd1, P13707); Glycerol-3-phosphate dehydrogenase [NAD(+)], cytoplasmic (Gpd1, Q5DTS5); Glycerol-3-phosphate acyltransferase; 1-acyl-sn-glycerol-3-phosphate acyltransferase

## Genes in the diagram
Gpam, Agpat1, Lpin1, Dgat1

## Metabolites
Coenzyme A; DG(20:2(11Z,14Z)/18:3(6Z,9Z,12Z)/0:0); Dihydroxyacetone phosphate; Docosahexaenoyl-CoA; Eicosadienoyl-CoA; Glycerol 3-phosphate; Hydrogen Ion; LysoPA(20:2(11Z,14Z)/0:0); NAD; NADH; PA(20:2(11Z,14Z)/18:3(6Z,9Z,12Z)); Phosphate; TG(20:2(11Z,14Z)/18:3(6Z,9Z,12Z)/22:6(4Z,7Z,10Z,13Z,16Z,19Z)); Water; γ-Linolenoyl-CoA